AGORA2 Streptococcus agalactiae LMG 15085: Pyruvate metabolism
Organism: Streptococcus agalactiae LMG 15085
22 reactions and 36 genes.

- Acetate + ATP ⇌ Acetyl phosphate + ADP in the cytosol. acetate kinase (EC 2.7.2.1), encoded by WP_000047534.1 or SAG0084_RS114310.
- Acetyl-CoA + phosphate ⇌ Acetyl phosphate + CoA in the cytosol. phosphotransacetylase (EC 2.3.1.8), encoded by SAG0084_RS110990 or WP_032456148.1.
- (R)-Acetoin + NAD+ → Diacetyl + H+ + NADH in the cytosol. acetoin dehydrogenase (EC 1.1.1.5), encoded by SAG0084_RS118905.
- (R)-Acetoin ⇌ (S)-Acetoin in the cytosol. (R)-Acetoin racemase, encoded by SAG0084_RS113520 or rpe.
- D-Glyceraldehyde + H+ + NADH ⇌ Glycerol + NAD+ in the cytosol. alcohol dehydrogenase (glycerol) (EC 1.1.1.1), encoded by SAG0084_RS118120 or QOR44_RS07990 or SAG0084_RS118115.
- L-lactate → Acetaldehyde + Formate in the cytosol. S lactate acetaldehyde lyase formate forming, encoded by SAG0084_RS116295.
- Acetaldehyde + CoA + NAD+ ⇌ Acetyl-CoA + H+ + NADH in the cytosol. acetaldehyde dehydrogenase (acetylating) (EC 1.2.1.10), encoded by SAG0084_RS118115.
- Acetyl-CoA + Carboxybiotin-carboxyl-carrier protein → Holocarboxylase (biotin covalent bound to Lys residue of apoC) + Malonyl-CoA in the cytosol. Acetyl-CoA:carbon-dioxide ligase (ADP-forming) (EC 6.4.1.2), encoded by SAG0084_RS112385 and SAG0084_RS112390.
- 2 Ferricytochrome c + L-lactate → 2 Ferrocytochrome C + 2 H+ + Pyruvate in the cytosol. L-Lactate dehydrogenase, irreversible, encoded by QOR44_RS04470 or SAG0084_RS111670 or WP_000197055.1 or SAG0084_RS117545.
- 2-Oxobutanoate + H+ + Pyruvate → (S)-2-Aceto-2-hydroxybutanoate + CO2 in the cytosol. 2-aceto-2-hydroxybutanoate synthase (EC 2.2.1.6), encoded by WP_000140341.1.
- D-lactate + NAD+ ⇌ H+ + NADH + Pyruvate in the cytosol. D-Lactate Dehydrogenase (EC 1.1.1.28), encoded by SAG0084_RS114830 or SAG0084_RS114830.
- CoA + Pyruvate → Acetyl-CoA + Formate in the cytosol. pyruvate formate lyase (EC 2.3.1.54), encoded by (SAG0084_RS113295 or SAG0084_RS118665) or (SAG0084_RS118635 or SAG0084_RS116185).
- L-lactate + Ubiquinone-8 → Pyruvate + Ubiquinol-8 in the cytosol. L-Lactate dehydrogenase (ubiquinone) (EC 1.1.2.3), encoded by WP_000197055.1 or SAG0084_RS117545 or QOR44_RS04470 or SAG0084_RS111670.
- L-lactate + Menaquinone 8 → Menaquinol 8 + Pyruvate in the cytosol. L-Lactate dehydrogenase (menaquinone) (EC 1.1.2.3), encoded by WP_000197055.1 or SAG0084_RS117545 or SAG0084_RS111670 or QOR44_RS04470.
- L-malate + NADP+ → CO2 + NADPH + Pyruvate in the cytosol. Malic Enzyme (NADP) (EC 1.1.1.40), encoded by SAG0084_RS111955.
- H+ + Oxaloacetate + phosphate ⇌ CO2 + H2O + Phosphoenolpyruvate in the cytosol. phosphoenolpyruvate carboxylase, reversible (EC 4.1.1.31), encoded by WP_000019275.1 or SAG0084_RS119625.
- glycerone + Phosphoenolpyruvate → Dihydroxyacetone phosphate + Pyruvate in the cytosol. Dihydroxyacetone phosphotransferase (EC 2.7.1.121), encoded by SAG0084_RS112955 or SAG0084_RS112955 or SAG0084_RS112950 or SAG0084_RS112945.
- Acetate + Diphosphate → Acetyl phosphate + phosphate in the cytosol. Pyrophosphate:acetate phosphotransferase, encoded by SAG0084_RS116565 or WP_001074356.1 or WP_000237850.1 or SAG0084_RS116875.
- 2 Ferricytochrome c + D-lactate → 2 Ferrocytochrome C + 2 H+ + Pyruvate in the cytosol. D-Lactate dehydrogenase irreversible (EC 1.1.2.4, 1.1.2.5), encoded by SAG0084_RS114830.
- H2O + (R)-S-lactoylglutathionate(1-) → Reduced glutathione + H+ + D-lactate in the cytosol. Hydroxyacylglutathione Hydrolase (EC 3.1.2.6), encoded by SAG0084_RS118900.
- Reduced glutathione + methylglyoxal → (R)-S-lactoylglutathionate(1-) in the cytosol. Lactoylglutathione Lyase (EC 4.4.1.5), encoded by WP_001116201.1 or SAG0084_RS117715.
- D-lactate + Ubiquinone-8 → Pyruvate + Ubiquinol-8 in the cytosol. D-lactate dehydrogenase (EC 1.1.2.4), encoded by SAG0084_RS114830.

Genes: SAG0084_RS118115, SAG0084_RS112385, SAG0084_RS112390, WP_000140341.1, WP_000047534.1, SAG0084_RS114310, SAG0084_RS118905, SAG0084_RS113520, rpe, SAG0084_RS118120, QOR44_RS07990, SAG0084_RS112955, SAG0084_RS112950, SAG0084_RS112945, SAG0084_RS114830, SAG0084_RS118900, SAG0084_RS116295, WP_001116201.1, SAG0084_RS117715, QOR44_RS04470, SAG0084_RS111670, WP_000197055.1, SAG0084_RS117545, SAG0084_RS111955, SAG0084_RS113295, SAG0084_RS118665, SAG0084_RS118635, SAG0084_RS116185, WP_000019275.1, SAG0084_RS119625, SAG0084_RS116565, WP_001074356.1, WP_000237850.1, SAG0084_RS116875, SAG0084_RS110990, WP_032456148.1